One subsystem of AGORA2 Pseudomonas aeruginosa PAO579, a genome-scale metabolic model of Pseudomonas aeruginosa PAO579, version 2.01: 7 reactions and 14 genes.
Reactions are grouped by the subsystem they have in other AGORA2 strains.

- beta-carotene + O2 -> 2 All-trans-Retinal in the cytoplasm. Beta-Carotene Dioxygenase (EC 1.13.11.63, 1.14.99.36), encoded by A161_RS32225.
- H2O + NAD+ + All-trans-Retinal -> 2 H+ + NADH + all-trans-retinoate in the cytoplasm. Retinal Dehydrogenase (EC 1.2.1.36), encoded by A161_RS48305.
- NAD+ + All-trans-Retinol <-> H+ + NADH + All-trans-Retinal in the cytoplasm. Retinol Dehydrogenase (All-Trans) (EC 1.1.1.1, 1.1.1.105), encoded by A161_RS54080 or A161_RS39160 or A161_RS34230 or WP_003113749.1 or WP_003113026.1 or A161_RS55310 or A161_RS39950 or A161_RS38515 or WP_003113628.1.
- All-trans-Retinol <-> 11-cis-retinol in the cytoplasm. Retinol Isomerase (11-Cis) (EC 5.2.1.7), encoded by WP_003100513.1.
- Palmitoyl-CoA (n-C16:0CoA) + 11-cis-retinol <-> 11-Cis-Retinyl-Palmitate + CoA in the cytoplasm. Long-Chain-Alcohol O-Fatty-Acyltransferase (EC 2.3.1.75, 2.3.1.76, 2.3.1.135), encoded by WP_003114221.1 or A161_RS32640.
- Acyl coenzyme A + All-trans-Retinol <-> Retinyl Ester + CoA + H+ in the cytoplasm. Acyl-CoA:retinol O-acyltransferase, encoded by A161_RS32640 or WP_003114221.1.
- 9-cis-Retinal + H2O + NAD+ <-> 9-cis-retinoate + 2 H+ + NADH in the cytoplasm. retinal:NAD+ oxidoreductase, encoded by A161_RS48305.

Genes: A161_RS32225, WP_003114221.1, A161_RS32640, A161_RS48305, A161_RS54080, A161_RS39160, A161_RS34230, WP_003113749.1, WP_003113026.1, A161_RS55310, A161_RS39950, A161_RS38515, WP_003113628.1, WP_003100513.1

Subsystem: Vitamin A metabolism